A KEGG organism pathway
Organism: Corynebacterium diphtheriae HC02 (Prokaryotes > Bacteria > Actinomycetota > Corynebacterium)
Projected from a reference pathway through KEGG orthologs, so not all of it need apply to this organism.

Reaction sequence 1:
1) Tetrahydrofolate <=> 5,10-Methylenetetrahydrofolate. 5,10-Methylenetetrahydrofolate + Glycine + H2O <=> Tetrahydrofolate + L-Serine (R00945, EC 2.1.2.1). Catalysed by glycine hydroxymethyltransferase: glyA (CDHC02_0838).
2) 5,10-Methylenetetrahydrofolate <=> 5,10-Methenyltetrahydrofolate. 5,10-Methylenetetrahydrofolate + NADP+ <=> 5,10-Methenyltetrahydrofolate + NADPH (R01220, EC 1.5.1.5). Catalysed by methylenetetrahydrofolate dehydrogenase (NADP+) / methenyltetrahydrofolate cyclohydrolase: folD (CDHC02_0563).
3) 5,10-Methenyltetrahydrofolate <=> 10-Formyltetrahydrofolate. 5,10-Methenyltetrahydrofolate + H2O <=> 10-Formyltetrahydrofolate + H+ (R01655, EC 3.5.4.9). Catalysed by methylenetetrahydrofolate dehydrogenase (NADP+) / methenyltetrahydrofolate cyclohydrolase: folD.
4) 10-Formyltetrahydrofolate <=> Tetrahydrofolate. Tetrahydrofolate + Formate + ATP <=> ADP + Orthophosphate + 10-Formyltetrahydrofolate (R00943, EC 6.3.4.3). Catalysed by formate--tetrahydrofolate ligase: fhs (CDHC02_1161).

Reaction sequence 2:
1) Choline => Betaine aldehyde. Choline + Acceptor <=> Betaine aldehyde + Reduced acceptor (R01025, EC 1.1.99.1). Catalysed by choline dehydrogenase: betA (CDHC02_2086).
2) Betaine aldehyde => Betaine. Betaine aldehyde + NAD+ + H2O <=> Betaine + NADH + 2 H+ (R02565, EC 1.2.1.8). Catalysed by betaine-aldehyde dehydrogenase: gbsA (CDHC02_2084). Alternatively: Betaine aldehyde + NADP+ + H2O <=> Betaine + NADPH + 2 H+ (R02566, EC 1.2.1.8). Catalysed by betaine-aldehyde dehydrogenase: gbsA.

Reaction sequence 3 (genes listed for only part of it):
1) L-Methionine => S-Adenosyl-L-methionine. Orthophosphate + Diphosphate + S-Adenosyl-L-methionine <=> ATP + L-Methionine + H2O (R00177, EC 2.5.1.6). Catalysed by S-adenosylmethionine synthetase: metK1 (CDHC02_1231), metK2 (CDHC02_1655).
2) S-Adenosyl-L-methionine => S-Adenosyl-L-homocysteine. Reaction R04858. No gene is listed for this step.
3) S-Adenosyl-L-homocysteine => L-Homocysteine. S-Adenosyl-L-homocysteine + H2O <=> Adenosine + L-Homocysteine (R00192, EC 3.13.2.1). Catalysed by adenosylhomocysteinase: sahH (CDHC02_0636).
4) L-Serine + L-Homocysteine => L-Cystathionine. Reaction R01290. No gene is listed for this step.

Further reactions:
  5-Methyltetrahydrofolate <=> Tetrahydrofolate. 5-Methyltetrahydrofolate + L-Homocysteine <=> Tetrahydrofolate + L-Methionine (R00946, EC 2.1.1.13). Catalysed by 5-methyltetrahydrofolate--homocysteine methyltransferase: metH (CDHC02_1167).
  5,10-Methylenetetrahydrofolate <=> Dihydrofolate. dUMP + 5,10-Methylenetetrahydrofolate <=> Dihydrofolate + dTMP (R02101, EC 2.1.1.45). Catalysed by thymidylate synthase: thyA (CDHC02_0739).
  Dihydrofolate <=> Tetrahydrofolate. Tetrahydrofolate + NAD+ <=> Dihydrofolate + NADH + H+ (R00936, EC 1.5.1.3). Catalysed by dihydrofolate reductase: CDHC02_0738.
  Dihydrofolate <=> Tetrahydrofolate. Tetrahydrofolate + NADP+ <=> Dihydrofolate + NADPH + H+ (R00939, EC 1.5.1.3). Catalysed by dihydrofolate reductase: CDHC02_0738.
  5,10-Methylenetetrahydrofolate <=> Tetrahydrofolate. 5,10-Methylenetetrahydrofolate + dUMP + NADPH + H+ <=> Tetrahydrofolate + dTMP + NADP+ (R06613, EC 2.1.1.148). Catalysed by thymidylate synthase (FAD): thyX2 (CDHC02_1363).
  5,10-Methylenetetrahydrofolate => 5-Methyltetrahydrofolate. 5-Methyltetrahydrofolate + NAD+ <=> 5,10-Methylenetetrahydrofolate + NADH + H+ (R07168, EC 1.5.1.54). Catalysed by methylenetetrahydrofolate reductase (NADH): metF (CDHC02_1496).
  Folinic acid => 5,10-Methenyltetrahydrofolate. ATP + Folinic acid + H+ <=> ADP + Orthophosphate + 5,10-Methenyltetrahydrofolate (R02301, EC 6.3.3.2). Catalysed by 5-formyltetrahydrofolate cyclo-ligase: CDHC02_0774.
  5,10-Methenyltetrahydrofolate => Tetrahydrofolate. 5'-Phosphoribosylglycinamide + 5,10-Methenyltetrahydrofolate + H2O <=> 5'-Phosphoribosyl-N-formylglycinamide + Tetrahydrofolate (R04326, EC 2.1.2.2). Catalysed by phosphoribosylglycinamide formyltransferase 1: purN (CDHC02_0752).
  10-Formyltetrahydrofolate <=> Tetrahydrofolate. 10-Formyltetrahydrofolate + 5'-Phosphoribosylglycinamide <=> Tetrahydrofolate + 5'-Phosphoribosyl-N-formylglycinamide (R04325, EC 2.1.2.2). Catalysed by phosphoribosylglycinamide formyltransferase 1: purN.
  10-Formyltetrahydrofolate <=> Tetrahydrofolate. 10-Formyltetrahydrofolate + 1-(5'-Phosphoribosyl)-5-amino-4-imidazolecarboxamide <=> Tetrahydrofolate + 1-(5'-Phosphoribosyl)-5-formamido-4-imidazolecarboxamide (R04560, EC 2.1.2.3). Catalysed by phosphoribosylaminoimidazolecarboxamide formyltransferase / IMP cyclohydrolase: purH (CDHC02_0753).
  Folate => Tetrahydrofolate. Tetrahydrofolate + 2 NAD+ <=> Folate + 2 NADH + 2 H+ (R00937, EC 1.5.1.3). Catalysed by dihydrofolate reductase: CDHC02_0738.
  Folate => Tetrahydrofolate. Tetrahydrofolate + 2 NADP+ <=> Folate + 2 NADPH + 2 H+ (R00940, EC 1.5.1.3). Catalysed by dihydrofolate reductase: CDHC02_0738.
  Folate <=> Dihydrofolate. Dihydrofolate + NAD+ <=> Folate + NADH + H+ (R02235, EC 1.5.1.3). Catalysed by dihydrofolate reductase: CDHC02_0738.
  Folate <=> Dihydrofolate. Dihydrofolate + NADP+ <=> Folate + NADPH + H+ (R02236, EC 1.5.1.3). Catalysed by dihydrofolate reductase: CDHC02_0738.

Other genes on the map:
  lpd (CDHC02_0319): dihydrolipoamide dehydrogenase [K00382; EC 1.8.1.4]

This pathway is One carbon pool by folate - Corynebacterium diphtheriae HC02.
KEGG pathway cde00670
Class: Metabolism > Metabolism of cofactors and vitamins

Modules complete in this genome:
  C1-unit interconversion, prokaryotes (M00140)
  Betaine biosynthesis, choline => betaine (M00555)
